inosine-5'-phosphatebiosynthesisII, inosine-5'-phosphatebiosynthesisI in an organism or community that the file does not name
Subsystem of PlantCoreMetabolism v2.0.0 (cropsinsilico/tissue-specific-FBA-models), a genome-scale metabolic model of an organism or community that the file does not name. It holds 4 reactions.

reaction | equation | compartment | EC | gene rule | PMID
SAICARSYN-RXN:Phosphoribosylaminoimidazole-succinocarboxamide synthetase | 0.1 aATP + L-ASPARTATE + 0.88 PHOSPHORIBOSYL-CARBOXY-AMINOIMIDAZOLE + 0.9 ATP + 0.12 aPHOSPHORIBOSYL-CARBOXY-AMINOIMIDAZOLE → P-RIBOSYL-4-SUCCCARB-AMINOIMIDAZOLE + 0.2 aADP + Pi + 0.8 ADP + 1.02 H+ | plastid | 6.3.2.6 | - | -
AICARSYN-RXN:Adenylosuccinate lyase | P-RIBOSYL-4-SUCCCARB-AMINOIMIDAZOLE → Fumarate + AICAR | plastid | 4.3.2.2 | - | -
AICARTRANSFORM-RXN:Phosphoribosylaminoimidazolecarboxamide formyltransferase | 10-FORMYL-THF + AICAR → Tetrahydrofolate + PHOSPHORIBOSYL-FORMAMIDO-CARBOXAMIDE | plastid | 2.1.2.3 | - | -
IMPCYCLOHYDROLASE-RXN:NIL | PHOSPHORIBOSYL-FORMAMIDO-CARBOXAMIDE → H2O + IMP | plastid | 3.5.4.10 | - | -